Glycerophospholipid metabolism in Lactiplantibacillus plantarum
Subsystem of Lactobacillus plantarum strain CGMCC 8198 (Tjmoutinho/Lactobacillus), a genome-scale metabolic model of Lactiplantibacillus plantarum. It holds 10 reactions and 10 genes.
The model file names no subsystems; reactions are grouped by the subsystem or pathway that their identifiers have in BiGG, VMH, KEGG or MetaCyc, so a group may be only a fragment of its pathway.

1. sn-Glycero-3-phosphocholine glycerophosphohydrolase, EC 3.1.4.2, 3.1.4.46
   H2O + Glycerophosphocholine => H+ + Glycerol-3-phosphate + Choline  (cytosol)
   Genes: 1590_._308_._peg_._132 or 1590_._308_._peg_._2124 or 1590_._308_._peg_._916

2. sn-Glycerol-3-phosphate:oxygen 2-oxidoreductase, EC 1.1.3.21
   O2 + Glycerol-3-phosphate => H2O2 + Glycerone-phosphate  (cytosol)
   Genes: 1590_._308_._peg_._2617

3. sn-Glycerol-3-phosphate:NADP+ 2-oxidoreductase, EC 1.1.1.94
   NADP + Glycerol-3-phosphate <=> NADPH + H+ + Glycerone-phosphate  (cytosol)
   Genes: 1590_._308_._peg_._400 or 1590_._308_._peg_._400

4. sn-Glycerol-3-phosphate:NAD+ 2-oxidoreductase, EC 1.1.1.8, 1.1.1.94
   NAD + Glycerol-3-phosphate <=> NADH + H+ + Glycerone-phosphate  (cytosol)
   Genes: 1590_._308_._peg_._400 or 1590_._308_._peg_._400

5. Acyl-CoA:glycerone-phosphate O-acyltransferase, EC 2.3.1.42
   Glycerone-phosphate + Acyl-CoA <=> CoA + Acylglycerone phosphate  (cytosol)
   Genes: 1590_._308_._peg_._2025

6. sn-Glycero-3-phosphoethanolamine glycerophosphohydrolase, EC 3.1.4.2, 3.1.4.46
   H2O + Glycerophosphoethanolamine <=> H+ + Glycerol-3-phosphate + Aminoethanol  (cytosol)
   Genes: 1590_._308_._peg_._132 or 1590_._308_._peg_._2124 or 1590_._308_._peg_._916

7. CTP:sn-glycerol-3-phosphate cytidylyltransferase, EC 2.7.7.39
   CTP + Glycerol-3-phosphate <=> PPi + CDPglycerol  (cytosol)
   Genes: 1590_._308_._peg_._196

8. ethanolamine ammonia-lyase (acetaldehyde-forming), EC 4.3.1.7
   Aminoethanol <=> NH3 + Acetaldehyde  (cytosol)
   Genes: 1590_._308_._peg_._2743

9. ATP:choline phosphotransferase, EC 2.7.1.32
   ATP + Choline <=> ADP + H+ + Phosphocholine  (cytosol)
   Genes: 1590_._308_._peg_._1278

10. CTP:ethanolamine-phosphate cytidylyltransferase, EC 2.7.7.14
   CTP + Phosphoethanolamine <=> PPi + CDPethanolamine  (cytosol)
   Genes: 1590_._308_._peg_._1079